Nicotinate and nicotinamide metabolism in an organism or community that the file does not name
Subsystem of SRR9275023.asm1 (Gibbons-Lab/2021_microbiome_course_data), a genome-scale metabolic model of an organism or community that the file does not name. It holds 3 reactions and 2 genes.
The model file names no subsystems; reactions are grouped by the subsystem or pathway that their identifiers have in BiGG, VMH, KEGG or MetaCyc, so a group may be only a fragment of its pathway.

1. L-aspartate oxidase, EC 1.4.1.21
   L-Aspartate + NAD+ → 2 H+ + Iminoaspartate + NADH  (cytosol)
   Genes: k141_55_78
   Rhea 42440, 42441; KEGG R07410; MetaNetX MNXR96089

2. L-aspartate oxidase, EC 1.4.1.21
   L-Aspartate + NADP+ → 2 H+ + Iminoaspartate + NADPH  (cytosol)
   Genes: k141_55_78
   Rhea 42444, 42445; KEGG R07407; MetaNetX MNXR96090

3. NAPRTase (rev), EC 2.4.2.11
   H+ + Nicotinate + 5-Phospho-alpha-D-ribose 1-diphosphate ⇌ Nicotinate D-ribonucleotide + Diphosphate  (cytosol)
   Genes: k141_41_42
   Rhea 13393, 13394; MetaNetX MNXR101910